JX_bin_16_pep (JianfengLiu1/Biohydrogen_GEMs_iMeta), a genome-scale metabolic model of an organism or community that the file does not name: subsystems with one or two reactions
The model file names no subsystems; reactions are grouped by the subsystem or pathway that their identifiers have in BiGG, VMH, KEGG or MetaCyc, so a group may be only a fragment of its pathway.

1 2 Propanediol Catabolism
- (R)-Propane-1,2-diol => H2O + Propanal in the cytosol. R Propane 1 2 diol dehydratase, no gene assigned.

Alternate Carbon
- H+ + L-Lactaldehyde + NADPH <=> 1,3-Propanediol + NADP+ in the cytosol. 1,3-propanediol dehydrogenase, encoded by JX_bin_16_GM000541.
- D-Mannose <=> D-Glucose in the cytosol. Manose epimerase, no gene assigned.

Pantothenate and CoA biosynthesis
- 2-Dehydropantoate <=> 3-Methyl-2-oxobutanoate + Formaldehyde in the cytosol. 2-dehydropantoate formaldehyde-lyase (3-methyl-2-oxobutanoate-forming) (EC 2.1.2.11, 4.1.2.12), no gene assigned.

Alanine, aspartate and glutamate metabolism
- 4-Aminobutanoate + Glyoxylate => Glycine + Succinic semialdehyde in the cytosol. A4GA, no gene assigned.
- Pyruvate + L-Serine <=> L-Alanine + Hydroxypyruvate in the cytosol. Serine-pyruvate aminotransferase (EC 2.6.1.51), no gene assigned.

Aminosugars metabolism
- N-Acetyl-D-glucosamine 6-phosphate <=> N-Acetyl-D-glucosamine 1-phosphate in the cytosol. Phosphoacetylglucosamine mutase (EC 5.4.2.3), encoded by JX_bin_16_GM001423.

Selenoamino acid metabolism
- O-Acetyl-L-serine + Selenide => Acetate + Selenocysteine in the cytosol. O3-Acetyl-L-serine acetate-lyase (adding hydrogen sulfide), cytosol (EC 2.5.1.47), no gene assigned.
- NADPH + Selenocysteine => L-Alanine + NADP+ + Selenide in the cytosol. Selenocysteine lyase (nadph), encoded by JX_bin_16_GM001614.

Alternate Carbon, Butanediol Metabolism
- R Acetoin + CoA + NAD+ => Acetaldehyde + Acetyl-CoA + H+ + NADH in the cytosol. Acetoin dehydrogenase, encoded by JX_bin_16_GM000531 or (JX_bin_16_GM000160 and JX_bin_16_GM000614 and JX_bin_16_GM000615).

Nucleotides
- DAMP + DATP <=> 2 DADP in the cytosol. Adenylate kinase (d form), encoded by JX_bin_16_GM001582.

IMP Biosynthesis
- 5-amino-1-(5-phospho-D-ribosyl)imidazole + CO2 <=> 5-amino-1-(5-phospho-D-ribosyl)imidazole-4-carboxylate + H+ in the cytosol. Phosphoribosylaminoimidazole carboxylase (EC 4.1.1.21), encoded by JX_bin_16_GM000108.

Redox Metabolism
- Formaldehyde + H2O + NAD+ => Formate + 2 H+ + NADH in the cytosol. Aldehyde dehydrogenase  formaldehyde  NAD (EC 1.2.1.46), encoded by JX_bin_16_GM001613.

Vitamin B12 and protoheme metabolism
- S-Adenosyl-L-methionine + 7 H+ + Uroporphyrinogen III => S-Adenosyl-L-homocysteine + Precorrin-1 in the cytosol. SAMU3, encoded by JX_bin_16_GM001319.
- S-Adenosyl-L-methionine + Precorrin-1 => S-Adenosyl-L-homocysteine + Dihydrosirohydrochlorin + 8 H+ in the cytosol. ALMPC, encoded by JX_bin_16_GM001319.

Cofactor and Prosthetic Group Biosynthesis, Pantothenate and CoA Biosynthesis
- ATP + H+ + Pantetheine 4'-phosphate => Dephospho-CoA + Diphosphate in the cytosol. ATP:pantetheine-4'-phosphate adenylyltransferase (EC 2.7.7.3), encoded by JX_bin_16_GM001242.

Nicotinate and nicotinamide metabolism
- L-Aspartate + NAD+ => 2 H+ + Iminoaspartate + NADH in the cytosol. L-aspartate oxidase (EC 1.4.1.21), encoded by JX_bin_16_GM001340.

ROS Detoxification
- 2 Hydrogen peroxide => 2 H2O + O2 in the cytosol. Catalase (EC 1.11.1.21, 1.11.1.6), encoded by JX_bin_16_GM001082.

Iron uptake and metabolism
- Carboxymycobactin T (R=8 carbon, final carbon is carboxyl group) + Iron (Fe3+) => Iron(III) chelated carboxymycobactin T (R=8 carbon, final carbon is carboxyl group) in the extracellular space. Carboxymycobactin Fe loading reaction  spontaneous, spontaneous (no gene).
- Iron (Fe3+) + Pyoverdine P putida specific <=> Ferrypyoverdine P putida KT2440 specific in the extracellular space. Ferripyoverdine complex formation  P putida KT2440 specific, spontaneous (no gene).

Alternate Carbon and Nitrogen source, D Amino acids Metabolism
- FAD + H2O + D-Methionine => 2-keto-4-methylthiobutyrate + FADH2 + Ammonium in the cytosol. D Amino acid dehydrogenase  D met, no gene assigned.

Alternate Carbon and Nitrogen source, Ectoine Metabolism
- L-2,4-Diaminobutanoate + 2-Oxoglutarate + H+ <=> L-Aspartate 4-semialdehyde + L-Glutamate in the cytosol. DABA aminotransferase, encoded by JX_bin_16_GM001334.

Methane metabolism
- Formate + NAD+ => CO2 + NADH in the cytosol. Formate dehydrogenase (EC 1.2.1.2), encoded by JX_bin_16_GM001045 or JX_bin_16_GM001326.

Cholesterol metabolism
- Farnesyl diphosphate + Isopentenyl diphosphate => Geranylgeranyl diphosphate + Diphosphate in the cytosol. Farnesyltranstransferase (EC 2.5.1.29), encoded by JX_bin_16_GM000377.

Glyoxylate Metabolism
- ATP + (R)-Glycerate => 3-Phospho-D-glycerate + ADP + H+ in the cytosol. Glycerate kinase (EC 2.7.1.31), no gene assigned.

Glutathione metabolism
- Oxidized glutathione + H+ + NADH <=> 2 Reduced glutathione + NAD+ in the cytosol. Glutathione-disulfide reductase (EC 1.8.1.7), no gene assigned.
- Reduced glutathione + H2O => Cys Gly + L-Glutamate in the cytosol. Glutathione hydralase (periplasmic) (EC 3.4.19.13), no gene assigned.

Energy Production and Conversion
- Isocitrate + NADP+ <=> H+ + NADPH + Oxalosuccinate in the cytosol. Isocitrate:NADP+ oxidoreductase (decarboxylating), encoded by JX_bin_16_GM001526.
- H+ + Oxalosuccinate => 2-Oxoglutarate + CO2 in the cytosol. Oxalosuccinate carboxy-lyase (2-oxoglutarate-forming), encoded by JX_bin_16_GM001526.

Amino acid metabolism: Valine, Leucine and Isoleucine biosynthesis
- (S)-2-Aceto-2-hydroxybutanoate => (R)-3-Hydroxy-3-methyl-2-oxopentanoate in the cytosol. Ketol-acid reductoisomerase, encoded by JX_bin_16_GM000952.
- (R)-3-Hydroxy-3-methyl-2-oxopentanoate + H+ + NADPH => (R)-2,3-Dihydroxy-3-methylpentanoate + NADP+ in the cytosol. Ketol-acid reductoisomerase, (R)-2,3-Dihydroxy-3-methylpentanoate forming, encoded by JX_bin_16_GM000952.

Fatty acid elongation
- Acetyl-CoA + 20 H+ + 7 Malonyl CoA + 14 NADPH => 7 CO2 + 8 CoA + 6 H2O + Hexadecanoate (n-C16:0) + 14 NADP+ in the cytosol. B-ketoacyl synthetase (palmitate, n-C16:0) (EC 2.3.1.41, 2.3.1.85), encoded by JX_bin_16_GM001385 or (JX_bin_16_GM001382 and JX_bin_16_GM001383 and JX_bin_16_GM001385) or (JX_bin_16_GM001382 and JX_bin_16_GM001383 and JX_bin_16_GM001385 and JX_bin_16_GM001386).

Terpenoid backbone biosynthesis
- 2-C-methyl-D-erythritol 2,4-cyclodiphosphate + Reduced ferredoxin + H+ <=> Oxidized ferredoxin + 1-hydroxy-2-methyl-2-(E)-butenyl 4-diphosphate + H2O in the cytosol. MECDPDH4E, no gene assigned.

Cofactor and Prosthetic Group Biosynthesis, Terpenoid backbone biosynthesis
- 2-C-methyl-D-erythritol 4-phosphate + CTP + H+ => 4-(cytidine 5'-diphospho)-2-C-methyl-D-erythritol + Diphosphate in the cytosol. 2-C-methyl-D-erythritol 4-phosphate cytidylyltransferase, no gene assigned.

One carbon pool by folate
- Reduced ferredoxin + 3 H+ + 5,10-Methylenetetrahydrofolate => 5-Methyltetrahydrofolate + Oxidized ferredoxin in the cytosol. MRF, encoded by JX_bin_16_GM001351.

Lipid Metabolism
- H2O + NAD+ <=> AMP + NMN + 2 H+ in the cytosol. NAD diphosphatase, peroxisomal, encoded by JX_bin_16_GM000398.

NAD Metabolism
- ATP + Deamino-NAD+ + L-Glutamine + H2O => AMP + L-Glutamate + H+ + NAD+ + Diphosphate in the cytosol. Nicotinate-mononucleotide adenylyltransferase (EC 6.3.5.1), encoded by JX_bin_16_GM000515.

Channel-type facilitator
- Nitrite [cytosol] <=> Nitrite [extracellular space]. Nitrite transport, extracellular, encoded by JX_bin_16_GM001055.
- Zinc [extracellular space] => Zinc [cytosol]. Cation Diffusion Facilitator (Cdf) Tcdb:2.A.4.2.3, encoded by JX_bin_16_GM000161.

Other
- H+ + Ammonia <=> Ammonium in the cytosol. Ammomnium proton dissociation, spontaneous (no gene).

Biomass and maintenance functions
- ATP + H2O => ADP + H+ + Phosphate in the cytosol. Nucleoside-triphosphatase (ATP) (EC 3.6.1.15, 3.6.1.3, 3.6.1.5, 3.6.1.8, 3.6.3.1, 3.6.3.10, 3.6.3.11, 3.6.3.12, 3.6.3.14, 3.6.3.15, 3.6.3.16, 3.6.3.17, 3.6.3.18, 3.6.3.19, 3.6.3.2, 3.6.3.20, 3.6.3.21, 3.6.3.22, 3.6.3.23, 3.6.3.24, 3.6.3.25, 3.6.3.26, 3.6.3.27, 3.6.3.28, 3.6.3.29, 3.6.3.3, 3.6.3.30, 3.6.3.31, 3.6.3.32, 3.6.3.33, 3.6.3.34, 3.6.3.35, 3.6.3.36, 3.6.3.37, 3.6.3.38, 3.6.3.39, 3.6.3.4, 3.6.3.40, 3.6.3.41, 3.6.3.42, 3.6.3.43, 3.6.3.44, 3.6.3.46, 3.6.3.47, 3.6.3.48, 3.6.3.49, 3.6.3.5, 3.6.3.50, 3.6.3.51, 3.6.3.52, 3.6.3.53, 3.6.3.54, 3.6.3.6, 3.6.3.7, 3.6.3.8, 3.6.3.9, 3.6.4.1, 3.6.4.10, 3.6.4.11, 3.6.4.12, 3.6.4.13, 3.6.4.2, 3.6.4.3, 3.6.4.4, 3.6.4.5, 3.6.4.6, 3.6.4.7, 3.6.4.8, 3.6.4.9), encoded by JX_bin_16_GM000329.
- ATP + H2O => ADP + H+ + Phosphate in the cytosol. ATP maintenance requirement (EC 3.6.1.15, 3.6.1.3, 3.6.1.5), no gene assigned.

Stickland Reaction
- (S)-3-Methyl-2-oxopentanoate + CoA + 4 H+ + NAD+ => CO2 + 2-methylbutanoyl-CoA + NADH in the cytosol. OIVD2E, no gene assigned.
- 3-Methyl-2-oxobutanoate + CoA + Oxidized ferredoxin => CO2 + Reduced ferredoxin + H+ + Isobutyryl-CoA in the cytosol. VOR2bE, encoded by JX_bin_16_GM001147.

TCA cycle
- ATP + Bicarbonate + Pyruvate => ADP + H+ + Oxaloacetate + Phosphate in the cytosol. Pyruvate carboxylase (EC 6.4.1.1), encoded by JX_bin_16_GM001217.

Gluconeogenesis
- S-Acetyldihydrolipoamide + CoA <=> Acetyl-CoA + Dihydrolipoamide in the cytosol. Pyruvate dehydrogenase (dihydrolipoamide) reversible (EC 2.3.1.12, 2.3.1.168), no gene assigned.

Anaplerotic Reactions
- H2O + Diphosphate => H+ + 2 Phosphate in the cytosol. Inorganic diphosphatase (EC 3.6.1.1), encoded by JX_bin_16_GM000748.
- H2O + Inorganic triphosphate => H+ + Phosphate + Diphosphate in the cytosol. Inorganic triphosphatase (EC 3.6.1.25), encoded by JX_bin_16_GM000748.

CoA Biosynthesis
- D-4'-Phosphopantothenate + ATP + L-Cysteine => N-((R)-4-Phosphopantothenoyl)-L-cysteine + AMP + H+ + Diphosphate in the cytosol. 4'-Phosphopantothenate:L-cysteine ligase (EC 6.3.2.5), encoded by JX_bin_16_GM001283.

Nucleotides and nucleic acids
- ATP + 2-(Formamido)-N1-(5-phospho-D-ribosyl)acetamidine => ADP + 5-amino-1-(5-phospho-D-ribosyl)imidazole + H+ + Phosphate in the cytosol. Phosphoribosylaminoimidazole synthetase (EC 6.3.3.1), encoded by JX_bin_16_GM001198.
- Urate + 2 H2O + O2 => Allantoin + CO2 + Hydrogen peroxide in the cytosol. Uricase (EC 1.7.3.3), no gene assigned.

Purine metabolism (De novo)
- ATP + 2-(Formamido)-N1-(5-phospho-D-ribosyl)acetamidine => ADP + 5-amino-1-(5-phospho-D-ribosyl)imidazole + Phosphate + H+ in the cytosol. Phosphoribosylformylglycinamidine cyclo-ligase (EC 6.3.3.1), encoded by JX_bin_16_GM001198.

Phenylalanine, tyrosine and tryptophan biosynthesis
- NADP+ + Quinate <=> 3-Dehydroquinate + H+ + NADPH in the cytosol. Quinate dehydrogenase  NADP, no gene assigned.

Phosphate and sulfur
- 3 H2O + Hydrogen sulfide + 3 NADP+ <=> 5 H+ + 3 NADPH + Sulfite in the cytosol. Sulfite reductase  NADPH2 (EC 1.8.1.2), no gene assigned.

Transport of unknown mechanism
- Thiamin [extracellular space] <=> Thiamin [cytosol]. Thiamine transprot (passive - red blood cell), no gene assigned.

Tryptophan metabolism
- 2-Oxoglutarate + L-Tryptophan <=> L-Glutamate + Indolepyruvate in the cytosol. Tryptophan transaminase (EC 2.6.1.27), encoded by JX_bin_16_GM001347.

PEP-dependent transporter
- H2O [cytosol] + Phosphoenolpyruvate [cytosol] + UDP-N-acetyl-3-O-(1-carboxyvinyl)-D-glucosamine [extracellular space] => 3 H+ [cytosol] + Phosphate [cytosol] + Pyruvate [cytosol] + UDP-N-acetyl-3-O-(1-carboxyvinyl)-D-glucosamine [cytosol]. UACCpts, no gene assigned.

Aminosugar metabolism
- H2O + UDP-N-acetyl-D-glucosamine <=> N-Acetyl-D-mannosamine + H+ + UDP in the cytosol. UDP-N-acetyl-D-glucosamine 2-epimerase (Hydrolysis) (EC 3.2.1.183, 5.1.3.14, 5.1.3.7), encoded by JX_bin_16_GM000039 or JX_bin_16_GM000277.
- UDP-N-acetyl-D-glucosamine <=> UDP-N-acetyl-D-galactosamine in the cytosol. UDP-N-acetylglucosamine 4-epimerase (EC 5.1.3.2, 5.1.3.7), no gene assigned.

Cell Wall/Membrane/Envelope Metabolism
- Phosphoenolpyruvate + UDP-N-acetyl-D-glucosamine => Phosphate + UDP-N-acetyl-3-O-(1-carboxyvinyl)-D-glucosamine in the cytosol. UDP-N-acetylglucosamine 1-carboxyvinyltransferase, encoded by JX_bin_16_GM001498.

Amino sugar and nucleotide sugar metabolism
- H+ + NADH + UDP-N-acetyl-3-O-(1-carboxyvinyl)-D-glucosamine => NAD+ + UDP-N-acetylmuramate in the cytosol. UAGHD, encoded by JX_bin_16_GM000870.

Heavy Metal Tolerance
- H+ [periplasm] + Zinc [cytosol] => H+ [cytosol] + Zinc [extracellular space]. Zinc  Zn2  transport out via proton antiport  cytosolexternal, no gene assigned.

Urea cycle/amino group metabolism
- L-Arginine + Glycine <=> Guanidinoacetate + Ornithine in the cytosol. Glycine amidinotransferase (c) (EC 2.1.4.1), no gene assigned.
- S-Adenosyl-L-methionine + Guanidinoacetate <=> Creatine cytosol + S-Adenosyl-L-homocysteine + H+ in the cytosol. Guanidinoacetate N-methyltransferase (c) (EC 2.1.1.2), no gene assigned.

Photosynthesis
- 2 Reduced ferredoxin + H+ + NADP+ <=> 2 Oxidized ferredoxin + NADPH in the cytosol. Ferredoxin---NADP+ reductase (EC 1.18.1.2), no gene assigned.

Wood Ljungadhl Pathway
- Ferredoxin (oxidized form 4:2) + H+ + 5,10-Methylenetetrahydrofolate + 2 NADH <=> 5-Methyltetrahydrofolate + Ferredoxin (reduced form 4:2) + 2 NAD+ in the cytosol. 5,10-methylenetetrahydrofolate reductase (Ferredoxin) Electron bifurcating, no gene assigned.

Coenzymes and prosthetic groups
- 4-Amino-5-hydroxymethyl-2-methylpyrimidine + Glycolaldehyde + 0.5 O2 + Phosphate => 5-amino-1-(5-phospho-D-ribosyl)imidazole + H2O in the cytosol. 4 amino 5 hydroxymethyl 2 methylpyrimidine synthetase, no gene assigned.

L-alpha-aminoadipic acid (L-AAA) biosynthesis
- 2-Oxoglutarate + L-Lysine <=> L 2 Aminoadipate 6 semialdehyde + L-Glutamate in the cytosol. R00457, no gene assigned.